Pathway: Microbial metabolism in diverse environments - Acinetobacter sp. P1332
KEGG pathway acpz01120
Organism: Acinetobacter sp. P1332 (Prokaryotes > Bacteria > other Gammaproteobacteria > Acinetobacter)
Genes are placed on KEGG's reference pathway by orthology. The organism may not use every step.
Only part of this genome's gene assignments is listed here.
Class: Pathway map

[Benzoate degradation, benzoate => catechol / methylbenzoate => methylcatechol (module M00551, complete in this genome)]
Step 1: Benzoate <=> (1R,6S)-1,6-Dihydroxycyclohexa-2,4-diene-1-carboxylate. Benzoate + NADH + H+ + Oxygen <=> (1R,6S)-1,6-Dihydroxycyclohexa-2,4-diene-1-carboxylate + NAD+ (R05621, EC 1.14.12.10). Catalysed by benzoate/toluate 1,2-dioxygenase subunit alpha: benA (ACFN7Z_08770); benzoate/toluate 1,2-dioxygenase subunit beta: benB (ACFN7Z_08775); benzoate/toluate 1,2-dioxygenase reductase component: benC (ACFN7Z_08780).
Step 2: (1R,6S)-1,6-Dihydroxycyclohexa-2,4-diene-1-carboxylate <=> Catechol. (1R,6S)-1,6-Dihydroxycyclohexa-2,4-diene-1-carboxylate + NAD+ <=> Catechol + NADH + CO2 + H+ (R00813, EC 1.3.1.25). Catalysed by dihydroxycyclohexadiene carboxylate dehydrogenase: benD (ACFN7Z_08785).
Step 3: New starting compound: Toluate <=> cis-1,2-Dihydroxy-4-methylcyclohexa-3,5-diene-1-carboxylate. Toluate + Oxygen + NADH + H+ <=> cis-1,2-Dihydroxy-4-methylcyclohexa-3,5-diene-1-carboxylate + NAD+ (R05290, EC 1.14.12.-). Catalysed by benzoate/toluate 1,2-dioxygenase subunit alpha: benA; benzoate/toluate 1,2-dioxygenase subunit beta: benB; benzoate/toluate 1,2-dioxygenase reductase component: benC.
Step 4: cis-1,2-Dihydroxy-4-methylcyclohexa-3,5-diene-1-carboxylate <=> 4-Methylcatechol. cis-1,2-Dihydroxy-4-methylcyclohexa-3,5-diene-1-carboxylate + NAD+ <=> 4-Methylcatechol + CO2 + NADH + H+ (R05292, EC 1.3.1.67). Catalysed by dihydroxycyclohexadiene carboxylate dehydrogenase: benD.
Step 5: New starting compound: o-Toluate <=> 1,2-Dihydroxy-6-methylcyclohexa-3,5-dienecarboxylate. o-Toluate + Oxygen + NADH + H+ <=> 1,2-Dihydroxy-6-methylcyclohexa-3,5-dienecarboxylate + NAD+ (R05428, EC 1.14.12.-). Catalysed by benzoate/toluate 1,2-dioxygenase subunit alpha: benA; benzoate/toluate 1,2-dioxygenase subunit beta: benB; benzoate/toluate 1,2-dioxygenase reductase component: benC.
Step 6: 1,2-Dihydroxy-6-methylcyclohexa-3,5-dienecarboxylate <=> 2,3-Dihydroxytoluene. 1,2-Dihydroxy-6-methylcyclohexa-3,5-dienecarboxylate + NAD+ <=> 2,3-Dihydroxytoluene + NADH + CO2 + H+ (R05314, EC 1.3.1.68). Catalysed by dihydroxycyclohexadiene carboxylate dehydrogenase: benD.
Step 7: New starting compound: m-Methylbenzoate <=> 1,6-Dihydroxy-5-methylcyclohexa-2,4-dienecarboxylate. m-Methylbenzoate + NADH + Oxygen + H+ <=> 1,6-Dihydroxy-5-methylcyclohexa-2,4-dienecarboxylate + NAD+ (R05665, EC 1.14.12.-). Catalysed by benzoate/toluate 1,2-dioxygenase subunit alpha: benA; benzoate/toluate 1,2-dioxygenase subunit beta: benB; benzoate/toluate 1,2-dioxygenase reductase component: benC.
Step 8: 1,6-Dihydroxy-5-methylcyclohexa-2,4-dienecarboxylate <=> 2,3-Dihydroxytoluene. 1,6-Dihydroxy-5-methylcyclohexa-2,4-dienecarboxylate + NAD+ <=> 2,3-Dihydroxytoluene + CO2 + NADH + H+ (R05309, EC 1.3.1.-). Catalysed by dihydroxycyclohexadiene carboxylate dehydrogenase: benD.

[Pentose phosphate pathway, non-oxidative phase, fructose-6P => ribose-5P (module M00007, complete in this genome)]
Step 1: D-Fructose 6-phosphate + D-Glyceraldehyde 3-phosphate <=> D-Erythrose 4-phosphate + D-Xylulose 5-phosphate (R01067, EC 2.2.1.1). Catalysed by transketolase: tkt (ACFN7Z_07260).
Step 2: D-Erythrose 4-phosphate + D-Fructose 6-phosphate <=> Sedoheptulose 7-phosphate + D-Glyceraldehyde 3-phosphate. Sedoheptulose 7-phosphate + D-Glyceraldehyde 3-phosphate <=> D-Erythrose 4-phosphate + D-Fructose 6-phosphate (R08575, EC 2.2.1.2). Catalysed by transaldolase: tal (ACFN7Z_07670).
Step 3: Sedoheptulose 7-phosphate + D-Glyceraldehyde 3-phosphate <=> D-Ribose 5-phosphate + D-Xylulose 5-phosphate (R01641, EC 2.2.1.1). Catalysed by transketolase: tkt.
Step 4: D-Xylulose 5-phosphate <=> D-Ribulose 5-phosphate. Reaction R01529.
Step 5: D-Ribulose 5-phosphate <=> D-Ribose 5-phosphate. D-Ribose 5-phosphate <=> D-Ribulose 5-phosphate (R01056, EC 5.3.1.6). Catalysed by ribose 5-phosphate isomerase A: rpiA (ACFN7Z_06985).

[Pentose phosphate pathway (Pentose phosphate cycle) (module M00004, partly present)]
Step 1: beta-D-Glucose 6-phosphate <=> D-Glucono-1,5-lactone 6-phosphate. Reaction R02736 or R10907.
Step 2: D-Glucono-1,5-lactone 6-phosphate <=> 6-Phospho-D-gluconate. Reaction R02035.
Step 3: 6-Phospho-D-gluconate <=> D-Ribulose 5-phosphate. Reaction R01528 or R10221.
Step 4: D-Ribulose 5-phosphate <=> D-Xylulose 5-phosphate. Reaction R01529.
Step 5: From the product of step 3: D-Ribulose 5-phosphate <=> D-Ribose 5-phosphate. Reaction R01056 (rpiA), as in step 5 of module M00007.
Step 6: D-Ribose 5-phosphate + D-Xylulose 5-phosphate <=> Sedoheptulose 7-phosphate + D-Glyceraldehyde 3-phosphate. Reaction R01641 (tkt), as in step 3 of module M00007.
Step 7: Sedoheptulose 7-phosphate + D-Glyceraldehyde 3-phosphate <=> D-Erythrose 4-phosphate + D-Fructose 6-phosphate. Reaction R08575 (tal), as in step 2 of module M00007.
Step 8: D-Erythrose 4-phosphate + D-Xylulose 5-phosphate <=> D-Fructose 6-phosphate + D-Glyceraldehyde 3-phosphate. Reaction R01067 (tkt), as in step 1 of module M00007.
Step 9: D-Fructose 6-phosphate <=> alpha-D-Glucose 6-phosphate. alpha-D-Glucose 6-phosphate <=> D-Fructose 6-phosphate (R13199, EC 5.3.1.9). Catalysed by glucose-6-phosphate isomerase: pgi (ACFN7Z_17145).
Step 10: alpha-D-Glucose 6-phosphate <=> beta-D-Glucose 6-phosphate (R02739, EC 5.3.1.9). Catalysed by glucose-6-phosphate isomerase: pgi.

[Catechol ortho-cleavage, catechol => 3-oxoadipate (module M00568, partly present)]
Step 1: Catechol <=> cis,cis-Muconate. Catechol + Oxygen <=> cis,cis-Muconate (R00817, EC 1.13.11.1). Catalysed by catechol 1,2-dioxygenase: catA (ACFN7Z_08765).
Step 2: cis,cis-Muconate <=> (S)-5-Oxo-2,5-dihydrofuran-2-acetate. Reaction R06989.
Step 3: (S)-5-Oxo-2,5-dihydrofuran-2-acetate <=> 2-Oxo-2,3-dihydrofuran-5-acetate (R06990, EC 5.3.3.4). Catalysed by muconolactone D-isomerase: catC (ACFN7Z_08760).
Step 4: 2-Oxo-2,3-dihydrofuran-5-acetate <=> 3-Oxoadipate. 2-Oxo-2,3-dihydrofuran-5-acetate + H2O <=> 3-Oxoadipate (R02991, EC 3.1.1.24). Catalysed by 3-oxoadipate enol-lactonase: pcaD (ACFN7Z_08810), pcaD (ACFN7Z_12765).

[Dimethylsulfoniopropionate (DMSP) degradation, demethylation pathway, DMSP => methanethiol (module M00990, partly present)]
Step 1: S,S-Dimethyl-beta-propiothetin <=> 3-(Methylthio)propanoate. Reaction R10333.
Step 2: 3-(Methylthio)propanoate <=> 3-(Methylthio)propanoyl-CoA. ATP + 3-(Methylthio)propanoate + CoA <=> AMP + Diphosphate + 3-(Methylthio)propanoyl-CoA (R10820, EC 6.2.1.44). Catalysed by 3-(methylthio)propionyl---CoA ligase: ACFN7Z_07070.
Step 3: 3-(Methylthio)propanoyl-CoA <=> 3-(Methylthio)acryloyl-CoA. 3-(Methylthio)propanoyl-CoA + Acceptor <=> 3-(Methylthio)acryloyl-CoA + Reduced acceptor (R11130, EC 1.3.99.41). Catalysed by 3-(methylsulfanyl)propanoyl-CoA dehydrogenase: ACFN7Z_02800, ACFN7Z_02805.
Step 4: 3-(Methylthio)acryloyl-CoA <=> Methanethiol + Acetaldehyde. Reaction R10936.

[Further reactions]
* Acetyl-CoA <=> Malonyl-CoA. ATP + Acetyl-CoA + HCO3- <=> ADP + Orthophosphate + Malonyl-CoA (R00742, EC 6.4.1.2). Catalysed by acetyl-CoA carboxylase, biotin carboxylase subunit: accC (ACFN7Z_08825); acetyl-CoA carboxylase carboxyl transferase subunit beta: accD (ACFN7Z_02910); acetyl-CoA carboxylase biotin carboxyl carrier protein: accB (ACFN7Z_08820).
* 3-Hydroxypropionyl-CoA <=> Propenoyl-CoA. 3-Hydroxypropionyl-CoA <=> Propenoyl-CoA + H2O (R03045, EC 4.2.1.17). Catalysed by 3-hydroxyacyl-CoA dehydrogenase / enoyl-CoA hydratase / 3-hydroxybutyryl-CoA epimerase / enoyl-CoA isomerase: fadB (ACFN7Z_15960).
* Succinate <=> Fumarate. Quinone + Succinate <=> Hydroquinone + Fumarate (R02164, EC 1.3.5.1). Catalysed by succinate dehydrogenase cytochrome b subunit: sdhC (ACFN7Z_04210); succinate dehydrogenase membrane anchor subunit: sdhD (ACFN7Z_04215).
* Fumarate <=> (S)-Malate. (S)-Malate <=> Fumarate + H2O (R01082, EC 4.2.1.2). Catalysed by fumarate hydratase, class II: fumC (ACFN7Z_09070).
* Crotonoyl-CoA <=> (S)-3-Hydroxybutanoyl-CoA. (S)-3-Hydroxybutanoyl-CoA <=> Crotonoyl-CoA + H2O (R03026, EC 4.2.1.17). Catalysed by 3-hydroxyacyl-CoA dehydrogenase / enoyl-CoA hydratase / 3-hydroxybutyryl-CoA epimerase / enoyl-CoA isomerase: fadB.
* (S)-3-Hydroxybutanoyl-CoA <=> Acetoacetyl-CoA. (S)-3-Hydroxybutanoyl-CoA + NAD+ <=> Acetoacetyl-CoA + NADH + H+ (R01975, EC 1.1.1.35). Catalysed by 3-hydroxyacyl-CoA dehydrogenase / enoyl-CoA hydratase / 3-hydroxybutyryl-CoA epimerase / enoyl-CoA isomerase: fadB.
* Acetoacetyl-CoA <=> Acetyl-CoA. 2 Acetyl-CoA <=> CoA + Acetoacetyl-CoA (R00238, EC 2.3.1.16, 2.3.1.9). Catalysed by acetyl-CoA C-acetyltransferase: ACFN7Z_08855; acetyl-CoA acyltransferase: fadA (ACFN7Z_15965).
* Phosphoenolpyruvate <=> Oxaloacetate. Orthophosphate + Oxaloacetate <=> H2O + Phosphoenolpyruvate + CO2 (R00345, EC 4.1.1.31). Catalysed by phosphoenolpyruvate carboxylase: ppc (ACFN7Z_00230).
* Succinate <=> Succinyl-CoA. ATP + Succinate + CoA <=> ADP + Orthophosphate + Succinyl-CoA (R00405, EC 6.2.1.5). Catalysed by succinyl-CoA synthetase alpha subunit: sucD (ACFN7Z_04250); succinyl-CoA synthetase beta subunit: sucC (ACFN7Z_04245).
* 2-Oxoglutarate <=> Isocitrate. Isocitrate + NADP+ <=> 2-Oxoglutarate + CO2 + NADPH + H+ (R00267, EC 1.1.1.42). Catalysed by isocitrate dehydrogenase: icd (ACFN7Z_07140).
* Oxaloacetate + Acetyl-CoA <=> Citrate. Citrate + CoA <=> Acetyl-CoA + H2O + Oxaloacetate (R00351, EC 2.3.3.1, 2.3.3.5). Catalysed by citrate synthase: gltA (ACFN7Z_04205); 2-methylcitrate synthase: prpC (ACFN7Z_07045).
* Isocitrate <=> Oxalosuccinate. Isocitrate + NADP+ <=> Oxalosuccinate + NADPH + H+ (R01899, EC 1.1.1.42). Catalysed by isocitrate dehydrogenase: icd.
* Oxalosuccinate <=> 2-Oxoglutarate. Oxalosuccinate <=> 2-Oxoglutarate + CO2 (R00268, EC 1.1.1.42). Catalysed by isocitrate dehydrogenase: icd.
* 2-Oxoglutarate <=> L-Glutamate. L-Glutamate + NADP+ + H2O <=> 2-Oxoglutarate + Ammonia + NADPH + H+ (R00248, EC 1.4.1.13, 1.4.1.4). Catalysed by glutamate dehydrogenase (NADP+): gdhA (ACFN7Z_11520); glutamate synthase (NADPH) large chain: gltB (ACFN7Z_01445).
* D-Glyceraldehyde 3-phosphate <=> Glycerone phosphate (R01015, EC 5.3.1.1). Catalysed by triosephosphate isomerase (TIM): tpiA (ACFN7Z_15845).
* D-Glyceraldehyde 3-phosphate + Glycerone phosphate <=> D-Fructose 1,6-bisphosphate. D-Fructose 1,6-bisphosphate <=> Glycerone phosphate + D-Glyceraldehyde 3-phosphate (R01068, EC 4.1.2.13). Catalysed by fructose-bisphosphate aldolase, class II: fba (ACFN7Z_07795).
* D-Erythrose 4-phosphate + Glycerone phosphate <=> Sedoheptulose 1,7-bisphosphate. Sedoheptulose 1,7-bisphosphate <=> Glycerone phosphate + D-Erythrose 4-phosphate (R01829, EC 4.1.2.13). Catalysed by fructose-bisphosphate aldolase, class II: fba.
* L-Lysine <=> D-Lysine (R00460, EC 5.1.1.10). Catalysed by amino-acid racemase: alr (ACFN7Z_12795).
* Glycine <=> L-Serine. 5,10-Methylenetetrahydrofolate + Glycine + H2O <=> Tetrahydrofolate + L-Serine (R00945, EC 2.1.2.1). Catalysed by glycine hydroxymethyltransferase: glyA (ACFN7Z_04995).
* D-Glycerate <=> 2-Phospho-D-glycerate. D-Glycerate + ATP <=> 2-Phospho-D-glycerate + ADP (R08572, EC 2.7.1.165). Catalysed by glycerate 2-kinase: ACFN7Z_15205.
* 2-Phospho-D-glycerate <=> Phosphoenolpyruvate. 2-Phospho-D-glycerate <=> Phosphoenolpyruvate + H2O (R00658, EC 4.2.1.11). Catalysed by enolase 1/2/3: eno (ACFN7Z_06845).
* 5-Carboxy-2-pentenoyl-CoA <=> (3S)-3-Hydroxyadipyl-CoA. 5-Carboxy-2-pentenoyl-CoA + H2O <=> (3S)-3-Hydroxyadipyl-CoA (R06942, EC 4.2.1.17). Catalysed by 3-hydroxyacyl-CoA dehydrogenase / enoyl-CoA hydratase / 3-hydroxybutyryl-CoA epimerase / enoyl-CoA isomerase: fadB.
* (3S)-3-Hydroxyadipyl-CoA <=> 3-Oxoadipyl-CoA. (3S)-3-Hydroxyadipyl-CoA + NAD+ <=> 3-Oxoadipyl-CoA + NADH + H+ (R06941, EC 1.1.1.35). Catalysed by 3-hydroxyacyl-CoA dehydrogenase / enoyl-CoA hydratase / 3-hydroxybutyryl-CoA epimerase / enoyl-CoA isomerase: fadB.
* 3-Oxoadipyl-CoA <=> Succinyl-CoA. Succinyl-CoA + Acetyl-CoA <=> CoA + 3-Oxoadipyl-CoA (R00829, EC 2.3.1.16, 2.3.1.174). Catalysed by acetyl-CoA acyltransferase: fadA; 3-oxoadipyl-CoA thiolase: pcaF (ACFN7Z_08805), pcaF (ACFN7Z_12775).
* Acetyl phosphate <=> Acetyl-CoA. Acetyl-CoA + Orthophosphate <=> CoA + Acetyl phosphate (R00230, EC 2.3.1.8). Catalysed by phosphate acetyltransferase: pta (ACFN7Z_14935).
* 10-Formyltetrahydrofolate <=> 5,10-Methenyltetrahydrofolate. 5,10-Methenyltetrahydrofolate + H2O <=> 10-Formyltetrahydrofolate + H+ (R01655, EC 3.5.4.9). Catalysed by methylenetetrahydrofolate dehydrogenase (NADP+) / methenyltetrahydrofolate cyclohydrolase: folD (ACFN7Z_11645).
* 5,10-Methenyltetrahydrofolate <=> 5,10-Methylenetetrahydrofolate. 5,10-Methylenetetrahydrofolate + NADP+ <=> 5,10-Methenyltetrahydrofolate + NADPH (R01220, EC 1.5.1.5). Catalysed by methylenetetrahydrofolate dehydrogenase (NADP+) / methenyltetrahydrofolate cyclohydrolase: folD.
* 4-Phospho-L-aspartate <=> L-Aspartate 4-semialdehyde. L-Aspartate 4-semialdehyde + Orthophosphate + NADP+ <=> 4-Phospho-L-aspartate + NADPH + H+ (R02291, EC 1.2.1.11). Catalysed by aspartate-semialdehyde dehydrogenase: asd (ACFN7Z_15275).
* Sulfate <=> Adenylyl sulfate. ATP + Sulfate <=> Diphosphate + Adenylyl sulfate (R00529, EC 2.7.7.4). Catalysed by sulfate adenylyltransferase subunit 1: cysN (ACFN7Z_11700); sulfate adenylyltransferase subunit 2: cysD (ACFN7Z_11705).
* Nitrite <=> Ammonia. Ammonia + 3 NAD+ + 2 H2O <=> Nitrite + 3 NADH + 3 H+ (R00787, EC 1.7.1.4). Catalysed by nitrite reductase [NAD(P)H] large subunit: nirD (ACFN7Z_05715).
* Nitrite <=> Ammonia. Ammonia + 3 NADP+ + 2 H2O <=> Nitrite + 3 NADPH + 3 H+ (R00789, EC 1.7.1.4). Catalysed by nitrite reductase [NAD(P)H] large subunit: nirD.
* 2-Methylcitrate <=> 2-Methyl-trans-aconitate. 2-Methylcitrate <=> 2-Methyl-trans-aconitate + H2O (R11263, EC 4.2.1.117). Catalysed by 2-methylcitrate dehydratase (2-methyl-trans-aconitate forming): acnD (ACFN7Z_03305).
* 2-Methyl-trans-aconitate <=> (Z)-But-2-ene-1,2,3-tricarboxylate (R11264, EC 5.3.3.-). Catalysed by 2-methylaconitate isomerase: prpF (ACFN7Z_12465).
* Fumarate + Acetoacetate <=> 4-Fumarylacetoacetate. Acetoacetate + Fumarate <=> 4-Fumarylacetoacetate + H2O (R01364, EC 3.7.1.2). Catalysed by fumarylacetoacetase: fahA (ACFN7Z_12500).
* Pyruvate <=> Acetyl-CoA. Pyruvate + CoA + NAD+ <=> Acetyl-CoA + CO2 + NADH + H+ (R00209, EC 1.2.1.104). Catalysed by pyruvate dehydrogenase E1 component: aceE (ACFN7Z_00680); dihydrolipoyl dehydrogenase: lpdA (ACFN7Z_08600); pyruvate dehydrogenase E2 component (dihydrolipoyllysine-residue acetyltransferase): ACFN7Z_08605.
* 4-Methylcatechol <=> 3-Methyl-cis,cis-hexadienedioate. 4-Methylcatechol + Oxygen <=> 3-Methyl-cis,cis-hexadienedioate (R05299, EC 1.13.11.1). Catalysed by catechol 1,2-dioxygenase: catA.
* L-Glutamate <=> L-Glutamine. 2 L-Glutamate + NADP+ <=> L-Glutamine + 2-Oxoglutarate + NADPH + H+ (R00114, EC 1.4.1.13). Catalysed by glutamate synthase (NADPH) large chain: gltB.
* 2-Oxoglutarate <=> Succinyl-CoA. 2-Oxoglutarate + CoA + NAD+ <=> Succinyl-CoA + CO2 + NADH + H+ (R08549, EC 1.2.1.105). Catalysed by dihydrolipoyl dehydrogenase: lpdA; 2-oxoglutarate dehydrogenase E2 component (dihydrolipoamide succinyltransferase): odhB (ACFN7Z_04235).
* 4-Aminobutanoate <=> Succinate semialdehyde. 4-Aminobutanoate + 2-Oxoglutarate <=> Succinate semialdehyde + L-Glutamate (R01648, EC 2.6.1.19). Catalysed by 4-aminobutyrate aminotransferase: gabT (ACFN7Z_12850).
* L-Glutamate <=> L-Glutamyl-tRNA(Glu). tRNA(Glu) + L-Glutamate + ATP <=> L-Glutamyl-tRNA(Glu) + Diphosphate + AMP (R05578, EC 6.1.1.17). Catalysed by glutamyl-tRNA synthetase: gltX (ACFN7Z_01305).
* L-Glutamyl-tRNA(Glu) <=> (S)-4-Amino-5-oxopentanoate. L-Glutamyl-tRNA(Glu) + NADPH + H+ <=> (S)-4-Amino-5-oxopentanoate + tRNA(Glu) + NADP+ (R04109, EC 1.2.1.70). Catalysed by glutamyl-tRNA reductase: hemA (ACFN7Z_04115).
* 5-Aminolevulinate <=> Porphobilinogen. 2 5-Aminolevulinate <=> Porphobilinogen + 2 H2O (R00036, EC 4.2.1.24). Catalysed by porphobilinogen synthase: hemB (ACFN7Z_13835).
* Porphobilinogen <=> Hydroxymethylbilane. 4 Porphobilinogen + H2O <=> Hydroxymethylbilane + 4 Ammonia (R00084, EC 2.5.1.61). Catalysed by hydroxymethylbilane synthase: hemC (ACFN7Z_16195).
* Uroporphyrinogen III <=> Precorrin 2. 2 S-Adenosyl-L-methionine + Uroporphyrinogen III <=> 2 S-Adenosyl-L-homocysteine + Precorrin 2 (R03194, EC 2.1.1.107). Catalysed by uroporphyrin-III C-methyltransferase / precorrin-2 dehydrogenase / sirohydrochlorin ferrochelatase: cysG (ACFN7Z_03940).
* Precorrin 2 <=> Sirohydrochlorin. Precorrin 2 + NAD+ <=> Sirohydrochlorin + NADH + H+ (R03947, EC 1.3.1.76). Catalysed by uroporphyrin-III C-methyltransferase / precorrin-2 dehydrogenase / sirohydrochlorin ferrochelatase: cysG.
* L-Serine <=> O-Acetyl-L-serine. L-Serine + Acetyl-CoA <=> O-Acetyl-L-serine + CoA (R00586, EC 2.3.1.30). Catalysed by serine O-acetyltransferase: cysE (ACFN7Z_05850).
* Hydrogen sulfide + O-Acetyl-L-serine <=> Acetate + L-Cysteine. O-Acetyl-L-serine + Hydrogen sulfide <=> L-Cysteine + Acetate (R00897, EC 2.5.1.47). Catalysed by cysteine synthase: cysK (ACFN7Z_08865).
* L-Serine <=> 5,10-Methylenetetrahydromethanopterin. L-Serine + 5,6,7,8-Tetrahydromethanopterin <=> 5,10-Methylenetetrahydromethanopterin + Glycine + H2O (R09099, EC 2.1.2.1). Catalysed by glycine hydroxymethyltransferase: glyA.
* 2-Phospho-D-glycerate <=> 3-Phospho-D-glycerate (R01518, EC 5.4.2.12). Catalysed by 2,3-bisphosphoglycerate-independent phosphoglycerate mutase: gpmI (ACFN7Z_16330).
* alpha-D-Glucose 6-phosphate <=> beta-D-Fructose 6-phosphate (R02740, EC 5.3.1.9). Catalysed by glucose-6-phosphate isomerase: pgi.
* Toluate <=> cis-1,2-Dihydroxy-4-methylcyclohexa-3,5-diene-1-carboxylate. Toluate + Oxygen + NADPH + H+ <=> cis-1,2-Dihydroxy-4-methylcyclohexa-3,5-diene-1-carboxylate + NADP+ (R05291, EC 1.14.12.-). Catalysed by benzoate/toluate 1,2-dioxygenase subunit alpha: benA; benzoate/toluate 1,2-dioxygenase subunit beta: benB; benzoate/toluate 1,2-dioxygenase reductase component: benC.
* cis-1,2-Dihydroxy-4-methylcyclohexa-3,5-diene-1-carboxylate <=> 4-Methylcatechol. cis-1,2-Dihydroxy-4-methylcyclohexa-3,5-diene-1-carboxylate + NADP+ <=> 4-Methylcatechol + CO2 + NADPH + H+ (R05293, EC 1.3.1.67). Catalysed by dihydroxycyclohexadiene carboxylate dehydrogenase: benD.
* 4-Maleylacetoacetate <=> 4-Fumarylacetoacetate (R03181, EC 5.2.1.2). Catalysed by maleylacetoacetate isomerase: maiA (ACFN7Z_12505).
* 3,4-Dihydroxybenzoate <=> 3-Carboxy-cis,cis-muconate. 3,4-Dihydroxybenzoate + Oxygen <=> 3-Carboxy-cis,cis-muconate (R01631, EC 1.13.11.3). Catalysed by protocatechuate 3,4-dioxygenase, alpha subunit: pcaG (ACFN7Z_12745); protocatechuate 3,4-dioxygenase, beta subunit: pcaH (ACFN7Z_12750).
* Benzoate <=> (1R,6S)-1,6-Dihydroxycyclohexa-2,4-diene-1-carboxylate. Benzoate + NADPH + H+ + Oxygen <=> (1R,6S)-1,6-Dihydroxycyclohexa-2,4-diene-1-carboxylate + NADP+ (R05622, EC 1.14.12.10). Catalysed by benzoate/toluate 1,2-dioxygenase subunit alpha: benA; benzoate/toluate 1,2-dioxygenase subunit beta: benB; benzoate/toluate 1,2-dioxygenase reductase component: benC.
* S-Formylglutathione <=> Formate. S-Formylglutathione + H2O <=> Formate + Glutathione (R00527, EC 3.1.2.12). Catalysed by S-formylglutathione hydrolase: fghA (ACFN7Z_13025), fghA (ACFN7Z_14170).
* 3-Hydroxypimeloyl-CoA <=> 3-Oxopimeloyl-CoA. 3-Hydroxypimeloyl-CoA + NAD+ <=> 3-Oxopimeloyl-CoA + NADH + H+ (R05305, EC 1.1.1.35). Catalysed by 3-hydroxyacyl-CoA dehydrogenase / enoyl-CoA hydratase / 3-hydroxybutyryl-CoA epimerase / enoyl-CoA isomerase: fadB.
* 3-Oxopimeloyl-CoA <=> Glutaryl-CoA. 3-Oxopimeloyl-CoA + CoA <=> Glutaryl-CoA + Acetyl-CoA (R05586, EC 2.3.1.16). Catalysed by acetyl-CoA acyltransferase: fadA.
* 5-Hydroxyisourate <=> 5-Hydroxy-2-oxo-4-ureido-2,5-dihydro-1H-imidazole-5-carboxylate. 5-Hydroxyisourate + H2O <=> 5-Hydroxy-2-oxo-4-ureido-2,5-dihydro-1H-imidazole-5-carboxylate (R06601, EC 3.5.2.17). Catalysed by 5-hydroxyisourate hydrolase: uraH (ACFN7Z_07120).
* Ammonia <=> L-Glutamine. ATP + L-Glutamate + Ammonia <=> ADP + Orthophosphate + L-Glutamine (R00253, EC 6.3.1.2). Catalysed by glutamine synthetase: glnA (ACFN7Z_04590).
* D-Glucose 1-phosphate <=> UDP-glucose. UTP + D-Glucose 1-phosphate <=> Diphosphate + UDP-glucose (R00289, EC 2.7.7.9). Catalysed by UTP--glucose-1-phosphate uridylyltransferase: galU (ACFN7Z_17155).
* O-Phospho-L-serine <=> L-Serine. O-Phospho-L-serine + H2O <=> L-Serine + Orthophosphate (R00582, EC 3.1.3.3). Catalysed by phosphoserine phosphatase: serB (ACFN7Z_00395); phosphoserine / homoserine phosphotransferase: thrH (ACFN7Z_12575).
* (R)-Lactate <=> Pyruvate. (R)-Lactate + NAD+ <=> Pyruvate + NADH + H+ (R00704, EC 1.1.1.28). Catalysed by D-lactate dehydrogenase (quinone): dld (ACFN7Z_11070).
* D-Fructose 1-phosphate <=> Glycerone phosphate. D-Fructose 1-phosphate <=> Glycerone phosphate + D-Glyceraldehyde (R02568, EC 4.1.2.13). Catalysed by fructose-bisphosphate aldolase, class II: fba.
* Pyridoxamine <=> Pyridoxal. Pyridoxamine + H2O + Oxygen <=> Pyridoxal + Ammonia + Hydrogen peroxide (R01710, EC 1.4.3.5). Catalysed by pyridoxamine 5'-phosphate oxidase: pdxH (ACFN7Z_00715).
* Pyridoxine <=> Pyridoxal. Pyridoxine + Oxygen <=> Pyridoxal + Hydrogen peroxide (R01711, EC 1.4.3.5). Catalysed by pyridoxamine 5'-phosphate oxidase: pdxH.
* L-Homoserine <=> O-Phospho-L-homoserine. ATP + L-Homoserine <=> ADP + O-Phospho-L-homoserine (R01771, EC 2.7.1.39). Catalysed by phosphoserine / homoserine phosphotransferase: thrH.
* O-Phospho-L-homoserine <=> L-Threonine. O-Phospho-L-homoserine + H2O <=> L-Threonine + Orthophosphate (R01466, EC 4.2.3.1). Catalysed by threonine synthase: thrC (ACFN7Z_16300).
* N-Succinyl-LL-2,6-diaminoheptanedioate <=> LL-2,6-Diaminoheptanedioate. N-Succinyl-LL-2,6-diaminoheptanedioate + H2O <=> Succinate + LL-2,6-Diaminoheptanedioate (R02734, EC 3.5.1.18). Catalysed by succinyl-diaminopimelate desuccinylase: dapE (ACFN7Z_12150).
* LL-2,6-Diaminoheptanedioate <=> meso-2,6-Diaminoheptanedioate (R02735, EC 5.1.1.7). Catalysed by diaminopimelate epimerase: dapF (ACFN7Z_04695).
* meso-2,6-Diaminoheptanedioate <=> L-Lysine. meso-2,6-Diaminoheptanedioate <=> L-Lysine + CO2 (R00451, EC 4.1.1.20). Catalysed by diaminopimelate decarboxylase: lysA (ACFN7Z_04690).
* 2-Carboxy-2,5-dihydro-5-oxofuran-2-acetate <=> 3-Carboxy-cis,cis-muconate (R03307, EC 5.5.1.2). Catalysed by 3-carboxy-cis,cis-muconate cycloisomerase: pcaB (ACFN7Z_12770).
* 7-Methyl-3-oxo-6-octenoyl-CoA <=> 5-Methylhex-4-enoyl-CoA + Acetyl-CoA. 7-Methyl-3-oxo-6-octenoyl-CoA + CoA <=> 5-Methylhex-4-enoyl-CoA + Acetyl-CoA (R08091, EC 2.3.1.16). Catalysed by acetyl-CoA acyltransferase: fadA.
* (2E)-5-Methylhexa-2,4-dienoyl-CoA <=> 3-Hydroxy-5-methylhex-4-enoyl-CoA. (2E)-5-Methylhexa-2,4-dienoyl-CoA + H2O <=> 3-Hydroxy-5-methylhex-4-enoyl-CoA (R08093, EC 4.2.1.17). Catalysed by 3-hydroxyacyl-CoA dehydrogenase / enoyl-CoA hydratase / 3-hydroxybutyryl-CoA epimerase / enoyl-CoA isomerase: fadB.
* 3-Hydroxy-5-methylhex-4-enoyl-CoA <=> 5-Methyl-3-oxo-4-hexenoyl-CoA. 3-Hydroxy-5-methylhex-4-enoyl-CoA + NAD+ <=> 5-Methyl-3-oxo-4-hexenoyl-CoA + NADH + H+ (R08094, EC 1.1.1.35). Catalysed by 3-hydroxyacyl-CoA dehydrogenase / enoyl-CoA hydratase / 3-hydroxybutyryl-CoA epimerase / enoyl-CoA isomerase: fadB.
* 5-Methyl-3-oxo-4-hexenoyl-CoA <=> 3-Methylcrotonyl-CoA. 5-Methyl-3-oxo-4-hexenoyl-CoA + CoA <=> 3-Methylcrotonyl-CoA + Acetyl-CoA (R08095, EC 2.3.1.16). Catalysed by acetyl-CoA acyltransferase: fadA.
* O-Phospho-L-serine <=> 3-Phosphonooxypyruvate. O-Phospho-L-serine + 2-Oxoglutarate <=> 3-Phosphonooxypyruvate + L-Glutamate (R04173, EC 2.6.1.52). Catalysed by phosphoserine aminotransferase: serC (ACFN7Z_04770).
* 2,3,4,5-Tetrahydrodipicolinate <=> (2S,4S)-4-Hydroxy-2,3,4,5-tetrahydrodipicolinate. 2,3,4,5-Tetrahydrodipicolinate + NAD+ + H2O <=> (2S,4S)-4-Hydroxy-2,3,4,5-tetrahydrodipicolinate + NADH + H+ (R04198, EC 1.17.1.8). Catalysed by 4-hydroxy-tetrahydrodipicolinate reductase: dapB (ACFN7Z_00265).
* 2,3,4,5-Tetrahydrodipicolinate <=> (2S,4S)-4-Hydroxy-2,3,4,5-tetrahydrodipicolinate. 2,3,4,5-Tetrahydrodipicolinate + NADP+ + H2O <=> (2S,4S)-4-Hydroxy-2,3,4,5-tetrahydrodipicolinate + NADPH + H+ (R04199, EC 1.17.1.8). Catalysed by 4-hydroxy-tetrahydrodipicolinate reductase: dapB.
* 2,3,4,5-Tetrahydrodipicolinate <=> N-Succinyl-2-L-amino-6-oxoheptanedioate. Succinyl-CoA + 2,3,4,5-Tetrahydrodipicolinate + H2O <=> CoA + N-Succinyl-2-L-amino-6-oxoheptanedioate (R04365, EC 2.3.1.117). Catalysed by 2,3,4,5-tetrahydropyridine-2,6-dicarboxylate N-succinyltransferase: dapD (ACFN7Z_10680).
* Benzoylacetyl-CoA <=> Benzoyl-CoA. Benzoylacetyl-CoA + CoA <=> Benzoyl-CoA + Acetyl-CoA (R05506, EC 2.3.1.16). Catalysed by acetyl-CoA acyltransferase: fadA.
* 4-Chlorocatechol <=> 3-Chloro-cis,cis-muconate. 4-Chlorocatechol + Oxygen <=> 3-Chloro-cis,cis-muconate (R04258, EC 1.13.11.1). Catalysed by catechol 1,2-dioxygenase: catA.
* Urea-1-carboxylate <=> CO2. Urea-1-carboxylate + H2O <=> 2 CO2 + 2 Ammonia (R00005, EC 3.5.1.54). Catalysed by allophanate hydrolase: atzF (ACFN7Z_03670).
* Trinitrotoluene <=> 4-Hydroxylamino-2,6-dinitrotoluene. Trinitrotoluene + 2 NADPH + 2 H+ <=> 4-Hydroxylamino-2,6-dinitrotoluene + 2 NADP+ + H2O (R08014, EC 1.-.-.-). Catalysed by nitroreductase / dihydropteridine reductase: nfsB (ACFN7Z_07805).
* Trinitrotoluene <=> 4-Hydroxylamino-2,6-dinitrotoluene. Trinitrotoluene + 2 NADH + 2 H+ <=> 4-Hydroxylamino-2,6-dinitrotoluene + 2 NAD+ + H2O (R08017, EC 1.-.-.-). Catalysed by nitroreductase / dihydropteridine reductase: nfsB.
* Trinitrotoluene <=> 2-Hydroxylamino-4,6-dinitrotoluene. Trinitrotoluene + 2 NADH + 2 H+ <=> 2-Hydroxylamino-4,6-dinitrotoluene + 2 NAD+ + H2O (R08042, EC 1.-.-.-). Catalysed by nitroreductase / dihydropteridine reductase: nfsB.
* 2-Fluorobenzoate <=> 2-Fluorocyclohexadiene-cis,cis-1,2-diol-1-carboxylate. 2-Fluorobenzoate + NADH + H+ + Oxygen <=> 2-Fluorocyclohexadiene-cis,cis-1,2-diol-1-carboxylate + NAD+ (R08100, EC 1.14.12.10). Catalysed by benzoate/toluate 1,2-dioxygenase subunit alpha: benA; benzoate/toluate 1,2-dioxygenase subunit beta: benB; benzoate/toluate 1,2-dioxygenase reductase component: benC.
* 2-Fluorobenzoate <=> 6-Fluorocyclohexadiene-cis,cis-1,2-diol-1-carboxylate. 2-Fluorobenzoate + NADH + H+ + Oxygen <=> 6-Fluorocyclohexadiene-cis,cis-1,2-diol-1-carboxylate + NAD+ (R08101, EC 1.14.12.10). Catalysed by benzoate/toluate 1,2-dioxygenase subunit alpha: benA; benzoate/toluate 1,2-dioxygenase subunit beta: benB; benzoate/toluate 1,2-dioxygenase reductase component: benC.
* 3-Fluorocatechol <=> 2-Fluoro-cis,cis-muconate. 3-Fluorocatechol + Oxygen <=> 2-Fluoro-cis,cis-muconate (R08114, EC 1.13.11.1). Catalysed by catechol 1,2-dioxygenase: catA.
* 4-Fluorocatechol <=> 3-Fluoro-cis,cis-muconate. 4-Fluorocatechol + Oxygen <=> 3-Fluoro-cis,cis-muconate (R08115, EC 1.13.11.1). Catalysed by catechol 1,2-dioxygenase: catA.
* 3-Fluorobenzoate <=> 3-Fluorocyclohexadiene-cis,cis-1,2-diol-1-carboxylate. 3-Fluorobenzoate + NADH + Oxygen + H+ <=> 3-Fluorocyclohexadiene-cis,cis-1,2-diol-1-carboxylate + NAD+ (R08108, EC 1.14.12.10). Catalysed by benzoate/toluate 1,2-dioxygenase subunit alpha: benA; benzoate/toluate 1,2-dioxygenase subunit beta: benB; benzoate/toluate 1,2-dioxygenase reductase component: benC.
* 3-Fluorocyclohexadiene-cis,cis-1,2-diol-1-carboxylate <=> 3-Fluorocatechol. 3-Fluorocyclohexadiene-cis,cis-1,2-diol-1-carboxylate + NAD+ <=> 3-Fluorocatechol + NADH + CO2 + H+ (R08111, EC 1.3.1.25). Catalysed by dihydroxycyclohexadiene carboxylate dehydrogenase: benD.
* 3-Fluorobenzoate <=> 5-Fluorocyclohexadiene-cis,cis-1,2-diol-1-carboxylate. 3-Fluorobenzoate + NADH + H+ + Oxygen <=> 5-Fluorocyclohexadiene-cis,cis-1,2-diol-1-carboxylate + NAD+ (R08109, EC 1.14.12.10). Catalysed by benzoate/toluate 1,2-dioxygenase subunit alpha: benA; benzoate/toluate 1,2-dioxygenase subunit beta: benB; benzoate/toluate 1,2-dioxygenase reductase component: benC.
* 5-Fluorocyclohexadiene-cis,cis-1,2-diol-1-carboxylate <=> 4-Fluorocatechol. 5-Fluorocyclohexadiene-cis,cis-1,2-diol-1-carboxylate + NAD+ <=> 4-Fluorocatechol + NADH + CO2 + H+ (R08112, EC 1.3.1.25). Catalysed by dihydroxycyclohexadiene carboxylate dehydrogenase: benD.
* 4-Fluorobenzoate <=> 4-Fluorocyclohexadiene-cis,cis-1,2-diol-1-carboxylate. 4-Fluorobenzoate + NADH + H+ + Oxygen <=> 4-Fluorocyclohexadiene-cis,cis-1,2-diol-1-carboxylate + NAD+ (R08110, EC 1.14.12.10). Catalysed by benzoate/toluate 1,2-dioxygenase subunit alpha: benA; benzoate/toluate 1,2-dioxygenase subunit beta: benB; benzoate/toluate 1,2-dioxygenase reductase component: benC.
* 4-Fluorocyclohexadiene-cis,cis-1,2-diol-1-carboxylate <=> 4-Fluorocatechol. 4-Fluorocyclohexadiene-cis,cis-1,2-diol-1-carboxylate + NAD+ <=> 4-Fluorocatechol + NADH + CO2 + H+ (R08113, EC 1.3.1.25). Catalysed by dihydroxycyclohexadiene carboxylate dehydrogenase: benD.
* Tetrachlorocatechol <=> Tetrachloro-cis,cis-muconate. Tetrachlorocatechol + Oxygen <=> Tetrachloro-cis,cis-muconate (R09134, EC 1.13.11.1). Catalysed by catechol 1,2-dioxygenase: catA.
* (R)-Lactate <=> Methylglyoxal. (R)-Lactate <=> Methylglyoxal + H2O (R09796, EC 4.2.1.130). Catalysed by D-lactate dehydratase / protein deglycase: hchA (ACFN7Z_01770).
* Methanesulfonic acid <=> Sulfite. Methanesulfonic acid + Reduced FMN + Oxygen <=> FMN + Sulfite + H2O + Formaldehyde (R10206, EC 1.14.14.34, 1.14.14.5). Catalysed by alkanesulfonate monooxygenase: ssuD (ACFN7Z_17330).
* 3,24-Dioxocholest-4-en-26-oyl-CoA <=> 3-Oxochol-4-en-24-oyl-CoA. 3,24-Dioxocholest-4-en-26-oyl-CoA + CoA <=> 3-Oxochol-4-en-24-oyl-CoA + Propanoyl-CoA (R13467, EC 2.3.1.16). Catalysed by acetyl-CoA acyltransferase: fadA.
* 3,22-Dioxochol-4-en-24-oyl-CoA <=> 3-Oxopregnene-20-carboxyl-CoA. 3,22-Dioxochol-4-en-24-oyl-CoA + CoA <=> 3-Oxopregnene-20-carboxyl-CoA + Acetyl-CoA (R13471, EC 2.3.1.16). Catalysed by acetyl-CoA acyltransferase: fadA.
* 3-[(3aS,4S,5R,7aS)-5-Hydroxy-7a-methyl-1-oxooctahydro-1H-inden-4-yl]-3-oxopropanoyl-CoA <=> (3aS,4S,5R,7aS)-5-Hydroxy-7a-methyl-1-oxooctahydro-1H-indene-4-carboxyl-CoA + Acetyl-CoA. 3-[(3aS,4S,5R,7aS)-5-Hydroxy-7a-methyl-1-oxooctahydro-1H-inden-4-yl]-3-oxopropanoyl-CoA + CoA <=> (3aS,4S,5R,7aS)-5-Hydroxy-7a-methyl-1-oxooctahydro-1H-indene-4-carboxyl-CoA + Acetyl-CoA (R13479, EC 2.3.1.16). Catalysed by acetyl-CoA acyltransferase: fadA.
* 9-Carboxy-6-methyl-3,7-dioxononanoyl-CoA <=> 7-Carboxy-4-methyl-5-oxoheptanoyl-CoA. 9-Carboxy-6-methyl-3,7-dioxononanoyl-CoA + CoA <=> 7-Carboxy-4-methyl-5-oxoheptanoyl-CoA + Acetyl-CoA (R13483, EC 2.3.1.16). Catalysed by acetyl-CoA acyltransferase: fadA.

[Other genes on the map]
* ACFN7Z_03180: CaiB/BaiF CoA transferase family protein [K01796; EC 5.1.99.4]
* prpB (ACFN7Z_07040): methylisocitrate lyase [K03417; EC 4.1.3.30]
* fdx (ACFN7Z_07900): ferredoxin, 2Fe-2S [K04755]
* fdx (ACFN7Z_16510): ferredoxin, 2Fe-2S [K04755]
* sfnG (ACFN7Z_00785): dimethylsulfone monooxygenase [K17228; EC 1.14.14.35]

[Modules complete in this genome]
* Pentose phosphate pathway, non-oxidative phase, fructose-6P => ribose-5P (M00007)
* Benzoate degradation, benzoate => catechol / methylbenzoate => methylcatechol (M00551)
* Phosphate acetyltransferase-acetate kinase pathway, acetyl-CoA => acetate (M00579)
* Methylcitrate cycle (M00982)
